Cardiolipin Biosynthesis CL(11:0/i-16:0/i-17:0/a-25:0) (SMP0262725)

Organism: Mus musculus
Category: Metabolite Pathway / Metabolic

Description
Cardiolipin (CL) is an important component of the inner mitochondrial membrane where it constitutes about 20% of the total lipid composition. It is essential for the optimal function of numerous enzymes that are involved in mitochondrial energy metabolism (Wikipedia). Cardiolipin biosynthesis occurs mainly in the mitochondria, but there also exists an alternative synthesis route for CDP-diacylglycerol that takes place in the endoplasmic reticulum. This second route may supplement this pathway. All membrane-localized enzymes are coloured dark green in the image. First, dihydroxyacetone phosphate (or glycerone phosphate) from glycolysis is used by the cytosolic enzyme glycerol-3-phosphate dehydrogenase [NAD(+)] to synthesize sn-glycerol 3-phosphate. Second, the mitochondrial outer membrane enzyme glycerol-3-phosphate acyltransferase esterifies an acyl-group to the sn-1 position of sn-glycerol 3-phosphate to form 1-acyl-sn-glycerol 3-phosphate (lysophosphatidic acid or LPA). Third, the enzyme 1-acyl-sn-glycerol-3-phosphate acyltransferase converts LPA into phosphatidic acid (PA or 1,2-diacyl-sn-glycerol 3-phosphate) by esterifying an acyl-group to the sn-2 position of the glycerol backbone. PA is then transferred to the inner mitochondrial membrane to continue cardiolipin synthesis. Fourth, magnesium-dependent phosphatidate cytidylyltransferase catalyzes the conversion of PA into CDP-diacylglycerol. Fifth, CDP-diacylglycerol--glycerol-3-phosphate 3-phosphatidyltransferase synthesizes phosphatidylglycerophosphate (PGP). Sixth, phosphatidylglycerophosphatase and protein-tyrosine phosphatase dephosphorylates PGP to form phosphatidylglycerol (PG). Last, cardiolipin synthase catalyzes the synthesis of cardiolipin by transferring a phosphatidyl group from a second CDP-diacylglycerol to PG. It requires a divalent metal cation cofactor.

References
PMID 3027100, PMID 3755721, PMID 3015943, PMID 1721057, PMID 16682971, PMID 16141072